De Novo Triacylglycerol Biosynthesis TG(20:5(5Z,8Z,11Z,14Z,17Z)/22:0/22:5(4Z,7Z,10Z,13Z,16Z)) (SMP0076945, PW077961)

Organism: Bos taurus
Category: Metabolite Pathway / Metabolic

Summary:
A triglyceride (TG, triacylglycerol, TAG, or triacylglyceride) is an ester derived from glycerol and three fatty acids. Triglycerides are the main constituents of body fat in humans and other animals, as well as vegetable fat. They are also present in the blood to enable the bidirectional transference of adipose fat and blood glucose from the liver, and are a major component of human skin oils (Wikipedia). De novo biosynthesis of triglycerides is also known as the phosphatidic acid pathway, and it is mainly associated with the liver and adipose tissue. All membrane-localized enzymes are coloured dark green in the image. First, dihydroxyacetone phosphate (or glycerone phosphate) from glycolysis is used by the cytosolic enzyme glycerol-3-phosphate dehydrogenase [NAD(+)] to synthesize sn-glycerol 3-phosphate. Second, the mitochondrial outer membrane enzyme glycerol-3-phosphate acyltransferase esterifies an acyl-group to the sn-1 position of sn-glycerol 3-phosphate to form 1-acyl-sn-glycerol 3-phosphate (lysophosphatidic acid or LPA). The next three steps are localized to the endoplasmic reticulum membrane. The enzyme 1-acyl-sn-glycerol-3-phosphate acyltransferase converts LPA into phosphatidic acid (1,2-diacyl-sn-glycerol 3-phosphate) by esterifying an acyl-group to the sn-2 position of the glycerol backbone. Next, magnesium-dependent phosphatidate phosphatase catalyzes the conversion of phosphatidic acid into diacylglycerol. Last, the enzyme diacylglycerol O-acyltransferase synthesizes triacylglycerol from diacylglycerol and a fatty acyl-CoA.

Reactions:
1. NADH + Dihydroxyacetone phosphate + Hydrogen Ion => NAD + Glycerol 3-phosphate; catalysed by Glycerol-3-phosphate dehydrogenase [NAD(+)], cytoplasmic (GPD1)
2. Eicosapentaenoyl-CoA + Glycerol 3-phosphate => Coenzyme A + LPA(20:5(5Z,8Z,11Z,14Z,17Z)/0:0); catalysed by Dihydroxyacetone phosphate acyltransferase (GNPAT)
3. Transport: LPA(20:5(5Z,8Z,11Z,14Z,17Z)/0:0) [Mitochondrial Outer Membrane] => LPA(20:5(5Z,8Z,11Z,14Z,17Z)/0:0) [Endoplasmic Reticulum Membrane]
4. Docosanoyl-CoA + LPA(20:5(5Z,8Z,11Z,14Z,17Z)/0:0) => Coenzyme A + PA(20:5(5Z,8Z,11Z,14Z,17Z)/22:0); catalysed by 1-acyl-sn-glycerol-3-phosphate acyltransferase alpha (AGPAT1)
5. Water + PA(20:5(5Z,8Z,11Z,14Z,17Z)/22:0) => DG(20:5(5Z,8Z,11Z,14Z,17Z)/22:0/0:0) + Phosphate; catalysed by Lipin 1 (LPIN1)
6. DG(20:5(5Z,8Z,11Z,14Z,17Z)/22:0/0:0) + Osbondoyl-CoA => Coenzyme A + TG(20:5(5Z,8Z,11Z,14Z,17Z)/22:0/22:5(4Z,7Z,10Z,13Z,16Z)); catalysed by Diacylglycerol O-acyltransferase 1 (DGAT1)

Linked pathways:
Glycolysis via Dihydroxyacetone phosphate

Proteins:
Glycerol-3-phosphate dehydrogenase [NAD(+)], cytoplasmic (GPD1, Q5EA88); Dihydroxyacetone phosphate acyltransferase (GNPAT, A4IF87); Lipin 1 (LPIN1, E1BPE8); Diacylglycerol O-acyltransferase 1 (DGAT1, Q8MK44); 1-acyl-sn-glycerol-3-phosphate acyltransferase alpha (AGPAT1, Q95JH2)

Metabolites:
Coenzyme A; DG(20:5(5Z,8Z,11Z,14Z,17Z)/22:0/0:0); Dihydroxyacetone phosphate; Docosanoyl-CoA; Eicosapentaenoyl-CoA; Glycerol 3-phosphate; Hydrogen Ion; LPA(20:5(5Z,8Z,11Z,14Z,17Z)/0:0); NAD; NADH; Osbondoyl-CoA; PA(20:5(5Z,8Z,11Z,14Z,17Z)/22:0); Phosphate; TG(20:5(5Z,8Z,11Z,14Z,17Z)/22:0/22:5(4Z,7Z,10Z,13Z,16Z)); Water

References:
PMID 8944226, PMID 16305752, PMID 11860120, PMID 19393038, PMID 11827942, PMID 12077321